One subsystem of iMF721 4 April 2014 (combogenomics/SyntheticMicrobialLoop), a genome-scale metabolic model of an organism or community that the file does not name: 8 reactions and 9 genes.
The model file names no subsystems; reactions are grouped by the subsystem or pathway that their identifiers have in BiGG, VMH, KEGG or MetaCyc, so a group may be only a fragment of its pathway.

reaction | equation | compartment | EC | gene rule | PMID
ATP:glycerol 3-phosphotransferase | ATP + Glycerol -> ADP + Glycerol-3-phosphate | cytosol | 2.7.1.30 | (PSHAa0190) or (PSHAb0551) | -
acyl-CoA:sn-glycerol-3-phosphate 1-O-acyltransferase | Glycerol-3-phosphate + Acyl-CoA <-> CoA + 1-Acyl-sn-glycerol 3-phosphate | cytosol | 2.3.1.15 | PSHAa2584 | -
1-acylglycerol-3-phosphate O-acyltransferase | Acyl-CoA + 1-Acyl-sn-glycerol 3-phosphate <-> CoA + 1,2-diacyl-sn-glycerol 3-phosphate | cytosol | 2.3.1.51 | PSHAa2584 | -
ATP:1,2-diacylglycerol 3-phosphotransferase | ATP + 1,2-Diacyl-sn-glycerol <-> ADP + 1,2-diacyl-sn-glycerol 3-phosphate | cytosol | 2.7.1.107 | PSHAa2786 | -
1,2-Diacyl-sn-glycerol 3-phosphate phosphohydrolase | H2O + 1,2-diacyl-sn-glycerol 3-phosphate -> H+ + Phosphate + 1,2-Diacyl-sn-glycerol | cytosol | 3.1.3.4, 3.1.3.81 | GapFill | -
Glycerol:NAD+ oxidoreductase | NAD + Glycerol <-> NADH + H+ + D-Glyceraldehyde | cytosol | 1.1.1.2 | (PSHAa2208) or (PSHAa1488) or (PSHAb0511) | -
D-Glyceraldehyde:NAD+ oxidoreductase | H2O + NAD + D-Glyceraldehyde <-> NADH + 2 H+ + Glycerate | cytosol | 1.2.1.3 | PSHAb0219 | -
Triacylglycerol synthesis | Myristoyl-CoA + octadenoyl-acp <-> Triglyceride | cytosol | 2.3.1.20 | GapFill | -

Genes: PSHAa0190, PSHAb0551, PSHAb0219, PSHAa2208, PSHAa1488, PSHAb0511, PSHAa2786, GapFill, PSHAa2584

Subsystem: Glycerolipid metabolism